Cardiolipin Biosynthesis CL(20:2(11Z,14Z)/16:0/22:5(4Z,7Z,10Z,13Z,16Z)/18:0) (SMP0220767)

Organism: Homo sapiens
Category: Metabolite Pathway / Metabolic

Description:
Cardiolipin (CL) is an important component of the inner mitochondrial membrane where it constitutes about 20% of the total lipid composition. It is essential for the optimal function of numerous enzymes that are involved in mitochondrial energy metabolism (Wikipedia). Cardiolipin biosynthesis occurs mainly in the mitochondria, but there also exists an alternative synthesis route for CDP-diacylglycerol that takes place in the endoplasmic reticulum. This second route may supplement this pathway. All membrane-localized enzymes are coloured dark green in the image. First, dihydroxyacetone phosphate (or glycerone phosphate) from glycolysis is used by the cytosolic enzyme glycerol-3-phosphate dehydrogenase [NAD(+)] to synthesize sn-glycerol 3-phosphate. Second, the mitochondrial outer membrane enzyme glycerol-3-phosphate acyltransferase esterifies an acyl-group to the sn-1 position of sn-glycerol 3-phosphate to form 1-acyl-sn-glycerol 3-phosphate (lysophosphatidic acid or LPA). Third, the enzyme 1-acyl-sn-glycerol-3-phosphate acyltransferase converts LPA into phosphatidic acid (PA or 1,2-diacyl-sn-glycerol 3-phosphate) by esterifying an acyl-group to the sn-2 position of the glycerol backbone. PA is then transferred to the inner mitochondrial membrane to continue cardiolipin synthesis. Fourth, magnesium-dependent phosphatidate cytidylyltransferase catalyzes the conversion of PA into CDP-diacylglycerol. Fifth, CDP-diacylglycerol--glycerol-3-phosphate 3-phosphatidyltransferase synthesizes phosphatidylglycerophosphate (PGP). Sixth, phosphatidylglycerophosphatase and protein-tyrosine phosphatase dephosphorylates PGP to form phosphatidylglycerol (PG). Last, cardiolipin synthase catalyzes the synthesis of cardiolipin by transferring a phosphatidyl group from a second CDP-diacylglycerol to PG. It requires a divalent metal cation cofactor.

Proteins:
Glycerol-3-phosphate dehydrogenase [NAD(+)], cytoplasmic (GPD1, P21695); 1-Acyl-sn-glycerol-3-phosphate acyltransferase epsilon (AGPAT5, Q9NUQ2); Phosphatidate cytidylyltransferase 2 (CDS2, O95674); CDP-diacylglycerol--glycerol-3-phosphate 3-phosphatidyltransferase, mitochondrial (PGS1, Q32NB8); Phosphatidylglycerophosphatase and protein-tyrosine phosphatase 1 (PTPMT1, Q8WUK0); Cardiolipin synthase (CRLS1, Q9UJA2); Glycerol-3-phosphate acyltransferase

Genes in the diagram:
GPAM

Metabolites:
CDP-DG(22:5(4Z,7Z,10Z,13Z,16Z)/18:0); Coenzyme A; Cytidine monophosphate; Cytidine triphosphate; Dihydroxyacetone phosphate; Eicosadienoyl-CoA; Glycerol 3-phosphate; Hydrogen Ion; LysoPA(20:2(11Z,14Z)/0:0); NAD; NADH; PA(20:2(11Z,14Z)/16:0); PG(16:0/16:0); Phosphate; Pyrophosphate; Water

Reactions among these elements:
1. Dihydroxyacetone phosphate + NADH => Glycerol 3-phosphate + NAD; catalyst: Glycerol-3-phosphate dehydrogenase [NAD(+)], cytoplasmic (GPD1)
2. Eicosadienoyl-CoA + Glycerol 3-phosphate => Coenzyme A + LysoPA(20:2(11Z,14Z)/0:0); catalyst: Glycerol-3-phosphate acyltransferase (GPAM)

References:
PMID 16678169, PMID 21173190, PMID 22409430, PMID 18238778, PMID 24549054, PMID 7772607, PMID 14702039, PMID 17974005